One subsystem of blankName (saracardoso/Metabolic_Models), a genome-scale metabolic model of Homo sapiens: 21 reactions and 474 genes.

- cocaine + H2O => benzoate + ecgonine-methyl ester + H+ in the cytosol. MAR08643 (EC 3.1.1.1, 3.1.1.84, 3.1.1.56), encoded by CES5A or CES3 or CES2 or CES1.
- cocaine + H2O => benzoate + ecgonine-methyl ester + H+ in the endoplasmic reticulum. MAR08645 (EC 3.1.1.84), encoded by CES2. Closed in the default model.
- H2O + isomaltose => 2 glucose in the extracellular. MAR09465 (EC 3.2.1.10), encoded by SI. PMID 17194452. Closed in the default model.
- hippurate + SAM => H+ + O-methylhippurate + SAH in the cytosol. MAR09474 (EC 2.1.1.6), encoded by COMT or LRRC51 or TOMT. PMID 4436409. Closed in the default model.
- 2 H2O + kinetensin => kinetensin 1-3 + kinetensin 4-8 + leucine in the extracellular. MAR09483 (EC 3.4.21.59), encoded by TPSD1 or TPSAB1 or TPSB2. PMID 1800960. Closed in the default model.
- GTP + L-hydroxylysine <=> GDP + 5-Phosphonooxy-L-lysine in the cytosol. MAR09801 (EC 2.7.1.81), encoded by HYKK.
- H2O + 5-Phosphonooxy-L-lysine => 2-aminoadipate 6-semialdehyde + H+ + NH3 + Pi in the cytosol. MAR09807 (EC 4.2.3.134), encoded by PHYKPL.
- H2O + lactose-6-phosphate => lactose + Pi in the extracellular. MAR09556 (EC 3.2.1.23), encoded by LCT and GLB1L and GLB1 and TMPPE. PMID 3109378. Closed in the default model.
- H2O + retinyl palmitate => H+ + palmitate + retinol in the extracellular. MAR09561, encoded by CLPS. PMID 10769148, 8017323.
- gamma-glutamyl-beta-cyanoalanine + H2O => glutamate + H+ + L-3-cyanoalanine in the extracellular. MAR09571 (EC 2.3.2.2), encoded by GGT5 or GGT1 or GGTLC2 or GGT7 or GGT2P or GGT6 or GGTLC3. PMID 1968061. Closed in the default model.
- glutamate + 2 H+ + L-3-cyanoalanine => CO2 + gamma-glutamyl-3-aminopropiononitrile + H2O in the extracellular. MAR09572 (EC 2.3.2.2), encoded by GGT5 or GGT1 or GGTLC2 or GGT7 or GGT2P or GGT6 or GGTLC3. PMID 1968061. Closed in the default model.
- ATP + 2 D-alanine => ADP + H+ + Pi + D-alanyl-D-alanine in the cytosol. Formation of Alanylalanine (EC 6.3.2.4), no gene assigned. Closed in the default model.
- H2O + D-alanyl-D-alanine => 2 alanine in the cytosol. Hydrolysis of Alanylalanine, encoded by CNDP2 or CNDP1. PMID 6993048, 4652039, 4919261, 20178671, 12473676. Closed in the default model.
- 2 [phosphorylase B] + 4 ATP => [phosphorylase A] + 4 ADP in the cytosol. MAR09488 (EC 2.7.11.19), encoded by (PHKA1 and PHKB and PHKG1) or PHKA2 or CALM2 or PHKG2 or CALM3 or CALM1. Closed in the default model.
- [phosphorylase A] + 4 H2O => 2 [phosphorylase B] + 4 H+ + 4 Pi in the cytosol. MAR09489 (EC 3.1.3.17), no gene assigned. Closed in the default model.
- MAM00190c + ATP => [myosin light chain]-phosphate + ADP in the cytosol. MAR09493 (EC 2.7.11.18), encoded by MYLK or MYLK2 or OBSL1 or MYLK3 or MYLK4. Closed in the default model.
- [myosin light chain]-phosphate + H2O => MAM00190c + H+ + Pi in the cytosol. MAR09494 (EC 3.1.3.53), no gene assigned. Closed in the default model.
- [pyruvate dehydrogenase (acetyl transferring)]-phosphate + H2O => [pyruvate dehydrogenase (acetyl transferring)] + Pi in the cytosol. MAR09516 (EC 3.1.3.43), encoded by PDP1 or PDP2. Closed in the default model.
- [pyruvate dehydrogenase (acetyl transferring)] + ATP => [pyruvate dehydrogenase (acetyl transferring)]-phosphate + ADP + H+ in the cytosol. MAR09517 (EC 2.7.11.2), encoded by PDK4 or PDK2 or PDK3 or PDK1. Closed in the default model.
- [protein] + ATP => ADP + phosphoprotein in the cytosol. MAR09577 (EC 2.7.11.1, 2.7.11.8, 2.7.11.9, 2.7.11.10, 2.7.11.11, 2.7.11.12, 2.7.11.13, 2.7.11.17, 2.7.11.21, 2.7.11.22, 2.7.11.24, 2.7.11.25, 2.7.11.30, 2.7.12.1, 2.7.12.2), encoded by (TGFBR1 and TGFBR2) or (IKBKB and CHUK) or (TRPM7 and TRPM6) or (CSNK2A2 and CSNK2A1) or (CDK8 and CDK19) or (RAF1 and BRAF) or CAMKK1 or PRKAR2B or MAP3K14 or MAP3K9 or CDKL3 or MARK4 or CDKL5 or CAMK1G or CDK11A or DYRK4 or MAP4K3 or MAP4K5 or CLK1 or PRKCH or VRK2 or MAP2K3 or DAPK2 or TRIO or MAPK9 or EIF2AK2 or CDK14 or CAMK2B or RIOK2 or CDK17 or WNK1 or HIPK2 or PKN2 or MAP2K4 or SLK or PRKCQ or CDK13 or PRKCZ or ROCK1 or MAST4 or MAPK6 or TESK2 or CSNK2A2 or CAMK2A or MAP4K4 or RPS6KA2 or MYO3B or PRKACA or RPS6KA6 or SPEG or MARK2 or STK10 or MAP3K13 or NUAK1 or MARK3 or MAP2K7 or PAK3 or ARAF or MKNK1 or MOK or STK17B or ULK2 or MAP3K4 or MAST2 or EIF2AK1 or NLK or AURKA or MAPKAPK5 or IRAK3 or MAP3K20 or MAP3K1 or MYO3A or SRPK1 or CDC7 or MAST3 or MKNK2 or MAPK1 or CDKL1 or VRK1 or RPS6KA5 or SGK2 or STK4 or CSNK2A1 or PAK5 or RIOK3 or PIM2 or CDK16 or STK24 or MAPK3 or SGK3 or RIPK2 or STK3 or MAP4K1 or DMPK or VRK3 or AURKC or DYRK1B or AKT2 or PRKD2 or MAST1 or CDK6 or PRKAG2 or LIMK1 or TESK1 or MAPK8 or BMPR1A or MAP3K8 or RPS6KB1 or PRKAR1A or MAP2K6 or MAPK10 or HIPK3 or CAMKK2 or MAK or MAPK14 or STK38 or CILK1 or PRP4K or TTK or CERT1 or CLK4 or CSNK1A1 or PRKAR2A or NEK11 or MAPKAPK3 or ACVR2B or NEK4 or ACVR1 or STK16 or PASK or STK25 or PRKD3 or AAK1 or MARK1 or AKT3 or CDK18 or NEK2 or RPS6KA1 or STK11 or SGK1 or NEK6 or NEK9 or MASTL or ACVR2A or CIT or PKN1 or CDK2 or ACVR1C or RIOK1 or GTF2F1 or STK35 or WNK4 or PRKCG or MAP2K2 or DYRK2 or PKMYT1 or EIF2AK4 or RIPK3 or PRKCSH or STK33 or PAK4 or MAP3K10 or PNCK or LATS1 or PRKAB2 or PRKAA1 or DSTYK or DCLK1 or CSNK1G2 or CDK7 or IRAK2 or CAMK1 or ROCK2 or ERN2 or STK26 or TAOK3 or SRPK2 or MAP3K7 or AMHR2 or CDK4 or ACVR1B or NEK3 or RPS6KC1 or CDK9 or PIM1 or RIPK1 or NEK1 or MAP2K5 or PAK6 or CDK15 or PRKG2 or BMPR1B or BMP2K or CDKL2 or ACVRL1 or MAP3K12 or TSSK4 or ULK3 or PDPK1 or MINK1 or CSNK1D or MAPK4 or HUNK or AKT1 or PLK4 or MAP3K6 or PRKACB or DYRK3 or MAP3K21 or CDC42BPA or CAMK2D or PLK2 or MYLK4 or TLK2 or CASK or TAF1 or PSKH2 or CAMK2G or PAK1 or ATM or CHEK1 or TAOK2 or LATS2 or CSNK1G3 or NEK7 or UHMK1 or CAMK4 or STK32B or PRKCA or LRRK1 or TNIK or TTN or CDK20 or MAPK13 or BUB1B or SMG1 or DYRK1A or PINK1 or PSKH1 or KALRN or PKN3 or BRSK1 or TAOK1 or SIK3 or NEK8 or RPS6KA4 or PRKAA2 or TSSK3 or MAPKAPK2 or HIPK1 or STK36 or NUAK2 or PRKCI or SNRK or PRKCD or STK17A or CDK5 or FASTK or PRKACG or WNK2 or MELK or STK32C or ILK or WEE1 or MAPK7 or PRKCB or PLK1 or CDK12 or DAPK3 or ULK4 or MAP4K2 or PBK or MLKL or MAP2K1 or CSNK1G1 or STK32A or BUB1 or MAP3K2 or SIK2 or CDK1 or DCLK2 or PRKCE or CDC42BPG or EIF2AK3 or TP53RK or MOS or OXSR1 or MAP3K11 or PLK3 or BRSK2 or ATR or RPS6KB2 or CLK2 or ULK1 or RPS6KA3 or TSSK6 or ERN1 or GAK or AURKB or CLK3 or CSNK1A1L or PAK2 or MAP3K15 or MAPK15 or LMTK1 or LIMK2 or CAMK1D or RIPK4 or TBK1 or CHEK2 or PRKX or IRAK1 or PRKD1 or SRPK3 or CDK10 or MAPK11 or PRKG1 or BCR or MAPK12 or PRKAR1B or SBK1 or LRRK2 or STK31 or PIK3R4 or WNK3 or DAPK1 or NEK5 or MAP3K5 or IRAK4 or PIM3 or TLK1 or STK39 or CDC42BPB or MAP3K3 or BMPR2 or WHR1 or CSNK2B or CDKL4 or TSSK2 or STK38L or TSSK1B or CSNK1E or WEE2 or CDK11B or CDK3 or PRKDC or IKBKE. Closed in the default model.
- H2O + phosphoprotein => [protein] + H+ + Pi in the cytosol. MAR09578 (EC 3.1.3.16), encoded by (PPP3CA and PPP3R1) or (PPP2R1A and PPP2CA) or (PPP2CB and PPP2R1A and PPP2R2A) or PPP5C or PHLPP2 or CTDP1 or PPP2R3A or PPP2R2C or DUSP13B or DUSP12 or PHLPP1 or SSH1 or PPEF1 or PPM1F or CDKN3 or PPM1A or PPP3CB or DUSP3 or PTPMT1 or DUSP16 or EPM2A or DUSP22 or PPM1G or PPP6C or PPP1R3C or DUSP1 or DUSP4 or PPP3CC or RPAP2 or STYXL1 or DUSP9 or PPP1R1B or ILKAP or DUSP26 or PPP1R1A or PPP2R1B or PPM1B or DUSP5 or DUSP6 or SSH2 or DUSP10 or DUSP11 or CTDSP1 or CTDSPL or DUSP15 or PPP4C or PPP1R3A or PPEF2 or PPP2R2B or DUSP2 or DUSP23 or SSU72 or DUSP19 or PPM1K or DUSP7 or PPM1M or UBLCP1 or DUSP18 or PPP2R3B or PPM1D or PPP1CA or SSH3 or PPM1E or CTDSP2 or PPP1R2 or DUSP8 or PPP1CC or PPP3R2 or DUSP28 or DUSP29 or DUSP21 or STYXL2 or PPP1CB or PGAM5 or DUSP14. Closed in the default model.

Subsystem: Isolated